De Novo Triacylglycerol Biosynthesis TG(20:3(5Z,8Z,11Z)/18:3(9Z,12Z,15Z)/20:4(8Z,11Z,14Z,17Z)) (SMP0155873)

Organism: Bos taurus
Category: Metabolite Pathway / Metabolic
Propagated by homology from SMP0023320

Summary
A triglyceride (TG, triacylglycerol, TAG, or triacylglyceride) is an ester derived from glycerol and three fatty acids. Triglycerides are the main constituents of body fat in humans and other animals, as well as vegetable fat. They are also present in the blood to enable the bidirectional transference of adipose fat and blood glucose from the liver, and are a major component of human skin oils. (Wikipedia) De novo biosynthesis of triglycerides is also known as the phosphatidic acid pathway, and it is mainly associated with the liver and adipose tissue. All membrane-localized enzymes are coloured dark green in the image. First, dihydroxyacetone phosphate (or glycerone phosphate) from glycolysis is used by the cytosolic enzyme glycerol-3-phosphate dehydrogenase [NAD(+)] to synthesize sn-glycerol 3-phosphate. Second, the mitochondrial outer membrane enzyme glycerol-3-phosphate acyltransferase esterifies an acyl-group to the sn-1 position of sn-glycerol 3-phosphate to form 1-acyl-sn-glycerol 3-phosphate (lysophosphatidic acid or LPA). The next three steps are localized to the endoplasmic reticulum membrane. The enzyme 1-acyl-sn-glycerol-3-phosphate acyltransferase converts LPA into phosphatidic acid (1,2-diacyl-sn-glycerol 3-phosphate) by esterifying an acyl-group to the sn-2 position of the glycerol backbone. Next, magnesium-dependent phosphatidate phosphatase catalyzes the conversion of phosphatidic acid into diacylglycerol. Last, the enzyme diacylglycerol O-acyltransferase synthesizes triacylglycerol from diacylglycerol and a fatty acyl-CoA.

Proteins
Glycerol-3-phosphate dehydrogenase [NAD(+)], cytoplasmic (GPD1, Q5EA88)

Metabolites
Coenzyme A; DG(20:3(5Z,8Z,11Z)/18:3(9Z,12Z,15Z)/0:0); Dihydroxyacetone phosphate; Eicosatetraenoyl-CoA; Glycerol 3-phosphate; Hydrogen Ion; LysoPA(20:3(5Z,8Z,11Z)/0:0); Meadoyl-CoA; NAD; NADH; PA(20:3(5Z,8Z,11Z)/18:3(9Z,12Z,15Z)); Phosphate; TG(20:3(5Z,8Z,11Z)/18:3(9Z,12Z,15Z)/20:4(8Z,11Z,14Z,17Z)); Water; α-Linolenoyl-CoA

Reactions among these elements
1. Dihydroxyacetone phosphate + NADH => Glycerol 3-phosphate + NAD; catalyst: Glycerol-3-phosphate dehydrogenase [NAD(+)], cytoplasmic (GPD1)
2. Meadoyl-CoA + Glycerol 3-phosphate => Coenzyme A + LysoPA(20:3(5Z,8Z,11Z)/0:0); catalyst: Glycerol-3-phosphate acyltransferase (GNPAT)
3. LysoPA(20:3(5Z,8Z,11Z)/0:0) + α-Linolenoyl-CoA => Coenzyme A + PA(20:3(5Z,8Z,11Z)/18:3(9Z,12Z,15Z)); catalyst: 1-Acyl-sn-glycerol-3-phosphate acyltransferase
4. PA(20:3(5Z,8Z,11Z)/18:3(9Z,12Z,15Z)) + Water => DG(20:3(5Z,8Z,11Z)/18:3(9Z,12Z,15Z)/0:0) + Phosphate; catalyst: Phosphatidate phosphatase
5. DG(20:3(5Z,8Z,11Z)/18:3(9Z,12Z,15Z)/0:0) + Eicosatetraenoyl-CoA => TG(20:3(5Z,8Z,11Z)/18:3(9Z,12Z,15Z)/20:4(8Z,11Z,14Z,17Z)) + Coenzyme A; catalyst: Diacylglycerol O-acyltransferase

References
PMID 16305752, PMID 16276094, PMID 11860120, PMID 19393038, PMID 11827942, PMID 12077321